Terpenoid backbone biosynthesis in Staphylococcus pseudintermedius (strain HKU10-03)
Subsystem of Path2Models BMID000000140548, a genome-scale metabolic model of Staphylococcus pseudintermedius (strain HKU10-03). It holds 17 reactions and 23 genes.
The model assigns no subsystems; reactions are grouped by the KEGG pathway of their KEGG reaction, so a group may be only a fragment of its pathway. Arrows are two-way because the pipeline did not curate directions.

1. Acetyl-CoA:acetyl-CoA C-acetyltransferase, EC 2.3.1.16, 2.3.1.9
   CoA + acetoacetyl-CoA(4-) ⇌ 2 acetyl-CoA(4-)  (intracellular)
   Genes: SPSINT_0260
   KEGG R00238

2. 1-Deoxy-D-xylulose-5-phosphate pyruvate-lyase (carboxylating), EC 2.2.1.7
   H(+) + pyruvate + D-glyceraldehyde 3-phosphate ⇌ CO(2) + 1-deoxy-D-xylulose 5-phosphate(2-)  (intracellular)
   Genes: SPSINT_1217 or MetaCyc_GH0P_1242_MONOMER
   KEGG R05636

3. 1-Deoxy-D-xylulose-5-phosphate isomeroreductase, EC 1.1.1.267
   H(+) + NADPH + 1-deoxy-D-xylulose 5-phosphate(2-) ⇌ 2-C-methyl-D-erythritol 4-phosphate(2-) + NADP(+)  (intracellular)
   Genes: SPSINT_0988 or MetaCyc_GH0P_1013_MONOMER
   KEGG R05688

4. CTP: 2-C-Methyl-D-erythritol 4-phosphate cytidylyltransferase, EC 2.7.7.60
   H(+) + diphosphate(3-) + 4-CDP-2-C-methyl-D-erythritol(2-) ⇌ H(+) + 2-C-methyl-D-erythritol 4-phosphate(2-) + CTP(3-)  (intracellular)
   Genes: SPSINT_0200 or MetaCyc_GH0P_220_MONOMER
   KEGG R05633

5. dimethyallyl diphosphate:NADP+ oxidoreductase, EC 1.17.1.2
   Dimethylallyl diphosphate + H2O + NADP(+) ⇌ H(+) + NADPH + 1-hydroxy-2-methyl-2-(E)-butenyl 4-diphosphate  (intracellular)
   Genes: SPSINT_1326 or MetaCyc_GH0P_1351_MONOMER
   KEGG R07219

6. (E)-4-hydroxy-3-methylbut-2-en-1-yl-diphosphate:oxidized ferredoxin oxidoreductase (hydrating), EC 1.17.7.1
   H(+) + 2-C-methyl-D-erythritol 2,4-cyclic diphosphate(2-) + 2 reduced ferredoxin ⇌ 2 oxidized ferredoxin + H2O + 1-hydroxy-2-methyl-2-(E)-butenyl 4-diphosphate  (intracellular)
   Genes: SPSINT_1319 or MetaCyc_GH0P_1344_MONOMER
   KEGG R08689

7. R08210, EC 1.17.1.2
   Dimethylallyl diphosphate + H2O + NAD(+) ⇌ H(+) + NADH(2-) + 1-hydroxy-2-methyl-2-(E)-butenyl 4-diphosphate  (intracellular)
   Genes: SPSINT_1326
   KEGG R08210

8. isopentenyl-diphosphate:NAD(P)+ oxidoreductase, EC 1.17.1.2
   H2O + NADP(+) + Isopentenyl diphosphate ⇌ H(+) + NADPH + 1-hydroxy-2-methyl-2-(E)-butenyl 4-diphosphate  (intracellular)
   Genes: SPSINT_1326 or MetaCyc_GH0P_1351_MONOMER
   KEGG R05884

9. isopentenyl-diphosphate:NAD+ oxidoreductase, EC 1.17.1.2
   H2O + NAD(+) + Isopentenyl diphosphate ⇌ H(+) + NADH(2-) + 1-hydroxy-2-methyl-2-(E)-butenyl 4-diphosphate  (intracellular)
   Genes: SPSINT_1326
   KEGG R08209

10. ATP:4-(Cytidine 5'-diphospho)-2-C-methyl-D-erythritol 2-phosphotransferase, EC 2.7.1.148
   H(+) + 4-CDP-2-C-methyl-D-erythritol 2-phosphate + ADP ⇌ 4-CDP-2-C-methyl-D-erythritol(2-) + ATP  (intracellular)
   Genes: SPSINT_0158 or MetaCyc_GH0P_162_MONOMER
   KEGG R05634

11. 2-Phospho-4-(cytidine 5'-diphospho)-2-C-methyl-D-erythritol CMP-lyase (cyclizing), EC 4.6.1.12
   4-CDP-2-C-methyl-D-erythritol 2-phosphate ⇌ 2-C-methyl-D-erythritol 2,4-cyclic diphosphate(2-) + CMP  (intracellular)
   Genes: SPSINT_0201 or MetaCyc_GH0P_221_MONOMER
   KEGG R05637

12. Isopentenyl-diphosphate delta3-delta2-isomerase, EC 5.3.3.2
   Dimethylallyl diphosphate ⇌ Isopentenyl diphosphate  (intracellular)
   Genes: SPSINT_2019 or MetaCyc_GH0P_2096_MONOMER
   KEGG R01123

13. GPPSYN-RXN, EC 2.5.1.1, 2.5.1.10, 2.5.1.29
   Dimethylallyl diphosphate + Isopentenyl diphosphate ⇌ Geranyl diphosphate + diphosphate(3-)  (intracellular)
   Genes: SPSINT_1218 or MetaCyc_GH0P_1243_MONOMER
   KEGG R01658

14. Geranyl-diphosphate:isopentenyl-diphosphate geranyltrans-transferase, EC 2.5.1.1, 2.5.1.10, 2.5.1.29
   Geranyl diphosphate + Isopentenyl diphosphate ⇌ diphosphate(3-) + Farnesyl diphosphate  (intracellular)
   Genes: SPSINT_1218 or MetaCyc_GH0P_1243_MONOMER
   KEGG R02003

15. (2E,6E)-farnesyl-diphosphate:isopentenyl-diphosphate cistransferase (adding 8 isopentenyl units), EC 2.5.1.31
   Farnesyl diphosphate + 8 Isopentenyl diphosphate ⇌ 8 diphosphate(3-) + Undecaprenyl diphosphate  (intracellular)
   Genes: SPSINT_0986 or MetaCyc_GH0P_1011_MONOMER
   KEGG R06447

16. trans,trans-Farnesyl-diphosphate:isopentenyl-diphosphate farnesyltranstransferase, EC 2.5.1.29
   Farnesyl diphosphate + Isopentenyl diphosphate ⇌ diphosphate(3-) + Geranylgeranyl diphosphate  (intracellular)
   Genes: SPSINT_1218
   KEGG R02061

17. (2E,6E)-farnesyl-diphosphate:isopentenyl-diphosphate farnesyltranstransferase (adding 4 isopentenyl units), EC 2.5.1.30
   Farnesyl diphosphate + 4 Isopentenyl diphosphate ⇌ 4 diphosphate(3-) + all-trans-Heptaprenyl diphosphate  (intracellular)
   Genes: SPSINT_1171 or MetaCyc_GH0P_1196_MONOMER
   KEGG R09247